One subsystem of AGORA2 Escherichia coli TT12B, a genome-scale metabolic model of Escherichia coli TT12B, version 2.01: 23 reactions and 31 genes.

reaction | equation | compartment | EC | gene rule | PMID
aconitase (half-reaction A, Citrate hydro-lyase) | Citrate <-> cis-Aconitate + Water | cytosol | 4.2.1.3 | BC50_RS22885 or (BC50_RS15290 and BC50_RS15290) | -
aconitase (half-reaction B, Isocitrate hydro-lyase) | cis-Aconitate + Water <-> Isocitrate | cytosol | 4.2.1.3 | BC50_RS22885 or (BC50_RS15290 and BC50_RS15290) | -
isocitrate dehydrogenase NAD irreversible | Isocitrate + Nicotinamide adenine dinucleotide -> 2-Oxoglutarate + Carbon dioxide + Nicotinamide adenine dinucleotide - reduced | cytosol | - | - | -
2-oxoglutarate dehydrogenase | 2-Oxoglutarate + proton + Thiamine diphosphate -> 3-Carboxy-1-hydroxypropyl-ThPP + Carbon dioxide | cytosol | 1.2.4.2 | 1005555.3.1062_11.peg or 1005555.3.1063_12.peg or 1005555.3.385_13.peg | -
3-Carboxy-1-hydroxypropyl-ThPP:lipoamide | 3-Carboxy-1-hydroxypropyl-ThPP + lipoamide <-> S-Succinyldihydrolipoamide + Thiamine diphosphate | cytosol | 1.2.4.2 | 1005555.3.1062_11.peg or 1005555.3.1063_12.peg or 1005555.3.385_13.peg | -
Isocitrate Dehydrogenase (NADP) | Isocitrate + Nicotinamide adenine dinucleotide phosphate -> 2-Oxoglutarate + Carbon dioxide + Nicotinamide adenine dinucleotide phosphate - reduced | cytosol | 1.1.1.42 | 1005555.3.1768_7.peg | -
Isocitrate lyase | Isocitrate -> glyoxylate + Succinate | cytosol | 4.1.3.1 | 1005555.3.5034_41.peg | -
succinate dehydrogenase | Flavin adenine dinucleotide oxidized + Succinate -> Flavin adenine dinucleotide reduced + Fumarate | cytosol | - | - | -
fumarate reductase | Fumarate + Menaquinol 8 -> Menaquinone 8 + Succinate | cytosol | 1.3.99.1 | 1005555.3.5195_26.peg or 1005555.3.5196_24.peg | -
succinate dehydrogenase (irreversible) (menaquinone8) | Menaquinone 8 + Succinate -> Fumarate + Menaquinol 8 | cytosol | - | 1005555.3.1057_29.peg or 1005555.3.1058_33.peg | -
fumarate reductase | 2-Demethylmenaquinol 8 + Fumarate -> 2-Demethylmenaquinone 8 + Succinate | cytosol | 1.3.99.1 | 1005555.3.5195_26.peg or 1005555.3.5196_24.peg | -
succinate dehydrogenase (irreversible) | Ubiquinone-8 + Succinate -> Fumarate + Ubiquinol-8 | cytosol | 1.3.5.2 | 1005555.3.1057_29.peg or 1005555.3.1058_33.peg | -
fumarate reductase | Fumarate + Ubiquinol-8 -> Ubiquinone-8 + Succinate | cytosol | 1.3.99.1 | - | -
succinyl-CoA synthetase (ADP-forming) | ATP + Coenzyme A + Succinate <-> ADP + hydrogenphosphate + Succinyl-CoA | cytosol | 6.2.1.5 | 1005555.3.1064_21.peg or 1005555.3.1065_20.peg | -
succinyl-CoA:enzyme N6-(dihydrolipoyl)lysine S-succinyltransferase, irreversible | dihydrolipoamide + Succinyl-CoA -> S-Succinyldihydrolipoamide + Coenzyme A | cytosol | - | 1005555.3.1062_11.peg or 1005555.3.1063_12.peg or 1005555.3.385_13.peg | -
Fumarase | Fumarate + Water <-> L-malate | cytosol | 4.2.1.2 | 1005555.3.1069_37.peg or 1005555.3.2397_36.peg or 1005555.3.2398_34.peg or 1005555.3.5163_35.peg or 1005555.3.5181_36.peg | -
(S)-Malate:FAD oxidoreductase, irreversible | Flavin adenine dinucleotide oxidized + L-malate -> Flavin adenine dinucleotide reduced + Oxaloacetate | cytosol | - | BC50_RS10255 | -
Malate Dehydrogenase | L-malate + Nicotinamide adenine dinucleotide <-> proton + Nicotinamide adenine dinucleotide - reduced + Oxaloacetate | cytosol | 1.1.1.299, 1.1.1.37 | 1005555.3.4161_38.peg | -
Oxaloacetate synthase, reversible | Citrate + Coenzyme A + proton <-> Acetyl-CoA + Water + Oxaloacetate | cytosol | 2.3.3.1, 2.3.3.3, 4.1.3.7 | 1005555.3.1055.peg | -
phosphoenolpyruvate carboxykinase | ATP + Oxaloacetate -> ADP + Carbon dioxide + Phosphoenolpyruvate | cytosol | 4.1.1.49 | - | -
malic enzyme (NAD) | L-malate + Nicotinamide adenine dinucleotide -> Carbon dioxide + Nicotinamide adenine dinucleotide - reduced + Pyruvate | cytosol | 1.1.1.38 | BC50_RS14365 | -
Citrate Lyase | Citrate -> Acetate + Oxaloacetate | cytosol | 4.1.3.6 | BC50_RS20325 or BC50_RS20330 or BC50_RS20320 | -
succinate dehyrdogenase | Flavin adenine dinucleotide reduced + Ubiquinone-8 <-> Flavin adenine dinucleotide oxidized + Ubiquinol-8 | cytosol | 1.3.99.1 | ((BC50_RS19855 or BC50_RS00600) and (BC50_RS00595 or BC50_RS19860)) or BC50_RS0125285 or BC50_RS19865 | -

Subsystem: Citric acid cycle